ModelinRefCondition_g1p (SystemsBioinformatics/cbmpy): Inorganic Ion Transport and Metabolism
Organism: an organism or community that the file does not name
11 reactions.
The model file names no subsystems; reactions are grouped by the subsystem or pathway that their identifiers have in BiGG, VMH, KEGG or MetaCyc, so a group may be only a fragment of its pathway.

- ATP [cytosol] + H2O [cytosol] + Fe2+ [periplasm] -> ADP [cytosol] + H+ [cytosol] + Phosphate [cytosol] + Fe2+ [cytosol]. iron (II) transport via ABC system (periplasm), no gene assigned.
- ATP [cytosol] + H2O [cytosol] + Co2+ [cytosol] -> ADP [cytosol] + H+ [cytosol] + Phosphate [cytosol] + Co2+ [periplasm]. Cobalt (Co+2) ABC transporter (periplasm), no gene assigned.
- ATP [cytosol] + H2O [cytosol] + Sulfate [periplasm] -> ADP [cytosol] + H+ [cytosol] + Phosphate [cytosol] + Sulfate [cytosol]. sulfate transport via ABC system (periplasm) (EC 3.6.3.25), no gene assigned.
- H+ [periplasm] + Sodium [cytosol] <-> H+ [cytosol] + Sodium [periplasm]. sodium transport out via proton antiport (cytoplasm to periplasm), no gene assigned.
- ATP [cytosol] + H2O [cytosol] + Phosphate [periplasm] -> ADP [cytosol] + H+ [cytosol] + 2 Phosphate [cytosol]. phosphate transport via ABC system (uptake, periplasm) (EC 3.6.3.27), no gene assigned.
- H+ [periplasm] + Ammonium [periplasm] -> H+ [cytosol] + Ammonium [cytosol]. ammonia ireversible transport (periplasm), no gene assigned.
- H+ [periplasm] + Calcium [cytosol] -> H+ [cytosol] + Calcium [periplasm]. calcium (Ca+2) transport out via proton antiport (periplasm), no gene assigned.
- ATP [cytosol] + H2O [cytosol] + magnesium [periplasm] -> ADP [cytosol] + H+ [cytosol] + Phosphate [cytosol] + magnesium [cytosol]. magnesium (+2) transport in via P-type Atpase, no gene assigned.
- ATP [cytosol] + H2O [cytosol] + Molybdate [periplasm] -> ADP [cytosol] + H+ [cytosol] + Phosphate [cytosol] + Molybdate [cytosol]. molybdate transport via ABC system (periplasm) (EC 3.6.3.29), no gene assigned.
- ATP [cytosol] + H2O [cytosol] + Zinc [cytosol] -> ADP [cytosol] + H+ [cytosol] + Phosphate [cytosol] + Zinc [periplasm]. Zinc (Zn+2) ABC transporter (periplasm) (EC 3.6.3.5), no gene assigned.
- ATP [cytosol] + H2O [cytosol] + Zinc [periplasm] -> ADP [cytosol] + H+ [cytosol] + Phosphate [cytosol] + Zinc [cytosol]. zinc (Zn+2) transport via ABC system (periplasm) (EC 3.6.3.5), no gene assigned.